A KEGG organism pathway
Organism: Arthrobacter sp. Rue61a (Prokaryotes > Bacteria > Actinomycetota > Arthrobacter)
Derived from the reference map by orthology, which does not show that the pathway is active here.

## Reaction sequence 1
(1) alpha-D-Glucose => alpha-D-Glucose 6-phosphate. ATP + alpha-D-Glucose <=> ADP + alpha-D-Glucose 6-phosphate (R01786, EC 2.7.1.2). Catalysed by glucokinase: glk (ARUE_232p01260), ARUE_c07750, glk (ARUE_c13820), glkA (ARUE_c15980). Alternatively: Polyphosphate + alpha-D-Glucose <=> Polyphosphate + alpha-D-Glucose 6-phosphate (R02189, EC 2.7.1.63). Catalysed by polyphosphate glucokinase: ppgK (ARUE_c16380).
(2) alpha-D-Glucose 6-phosphate <=> D-Fructose 6-phosphate (R13199, EC 5.3.1.9). Catalysed by glucose-6-phosphate isomerase: pgi (ARUE_c22510).
(3) D-Fructose 6-phosphate => D-Fructose 1,6-bisphosphate. ATP + D-Fructose 6-phosphate <=> ADP + D-Fructose 1,6-bisphosphate (R00756, EC 2.7.1.11). Catalysed by ATP-dependent phosphofructokinase / diphosphate-dependent phosphofructokinase: pfp (ARUE_c31240).
(4) D-Fructose 1,6-bisphosphate <=> Glycerone phosphate + D-Glyceraldehyde 3-phosphate (R01068, EC 4.1.2.13). Catalysed by fructose-bisphosphate aldolase, class II: fba (ARUE_232p01280), fba1 (ARUE_c05240), fba2 (ARUE_c13840).
(5) Glycerone phosphate <=> D-Glyceraldehyde 3-phosphate. D-Glyceraldehyde 3-phosphate <=> Glycerone phosphate (R01015, EC 5.3.1.1). Catalysed by triosephosphate isomerase (TIM): tpiA3 (ARUE_c22470).
(6) D-Glyceraldehyde 3-phosphate <=> 3-Phospho-D-glyceroyl phosphate. D-Glyceraldehyde 3-phosphate + Orthophosphate + NAD+ <=> 3-Phospho-D-glyceroyl phosphate + NADH + H+ (R01061, EC 1.2.1.12). Catalysed by glyceraldehyde 3-phosphate dehydrogenase (phosphorylating): gap1 (ARUE_c22450), gap2 (ARUE_c25660).
(7) 3-Phospho-D-glyceroyl phosphate <=> 3-Phospho-D-glycerate. ATP + 3-Phospho-D-glycerate <=> ADP + 3-Phospho-D-glyceroyl phosphate (R01512, EC 2.7.2.3). Catalysed by phosphoglycerate kinase: pgk (ARUE_c22460).
(8) 3-Phospho-D-glycerate <=> 2-Phospho-D-glycerate. 2-Phospho-D-glycerate <=> 3-Phospho-D-glycerate (R01518, EC 5.4.2.11). Catalysed by 2,3-bisphosphoglycerate-dependent phosphoglycerate mutase: gpmA (ARUE_c08450).
(9) 2-Phospho-D-glycerate <=> Phosphoenolpyruvate. 2-Phospho-D-glycerate <=> Phosphoenolpyruvate + H2O (R00658, EC 4.2.1.11). Catalysed by enolase 1/2/3: eno (ARUE_c11990).
(10) Phosphoenolpyruvate => Pyruvate. ATP + Pyruvate <=> ADP + Phosphoenolpyruvate (R00200, EC 2.7.1.40). Catalysed by pyruvate kinase: pyk (ARUE_c17470).

## Reaction sequence 2
(1) Pyruvate + Thiamin diphosphate => 2-(alpha-Hydroxyethyl)thiamine diphosphate. Pyruvate + Thiamin diphosphate <=> 2-(alpha-Hydroxyethyl)thiamine diphosphate + CO2 (R00014, EC 1.2.4.1). Catalysed by pyruvate dehydrogenase E1 component: aceE1 (ARUE_c20450), aceE2 (ARUE_c25880), aceE3 (ARUE_c35260).
(2) 2-(alpha-Hydroxyethyl)thiamine diphosphate + Enzyme N6-(lipoyl)lysine <=> [Dihydrolipoyllysine-residue acetyltransferase] S-acetyldihydrolipoyllysine + Thiamin diphosphate (R03270, EC 1.2.4.1). Catalysed by pyruvate dehydrogenase E1 component: aceE1, aceE2, aceE3.
(3) [Dihydrolipoyllysine-residue acetyltransferase] S-acetyldihydrolipoyllysine <=> Acetyl-CoA + Enzyme N6-(dihydrolipoyl)lysine. Acetyl-CoA + Enzyme N6-(dihydrolipoyl)lysine <=> CoA + [Dihydrolipoyllysine-residue acetyltransferase] S-acetyldihydrolipoyllysine (R02569, EC 2.3.1.12). Catalysed by pyruvate dehydrogenase E2 component (dihydrolipoyllysine-residue acetyltransferase): dltA (ARUE_c16590).
* Alternative to steps 1-3: Pyruvate => Acetyl-CoA. Pyruvate + CoA + NAD+ <=> Acetyl-CoA + CO2 + NADH + H+ (R00209, EC 1.2.1.104). Catalysed by pyruvate dehydrogenase E1 component: aceE1, aceE2, aceE3; dihydrolipoyl dehydrogenase: bfmBC (ARUE_c16600); pyruvate dehydrogenase E2 component (dihydrolipoyllysine-residue acetyltransferase): dltA.
(4) Enzyme N6-(dihydrolipoyl)lysine <=> Enzyme N6-(lipoyl)lysine. Enzyme N6-(dihydrolipoyl)lysine + NAD+ <=> Enzyme N6-(lipoyl)lysine + NADH + H+ (R07618, EC 1.8.1.4). Catalysed by dihydrolipoyl dehydrogenase: bfmBC.

## Further reactions
* D-Fructose 1,6-bisphosphate => D-Fructose 6-phosphate. D-Fructose 1,6-bisphosphate + H2O <=> D-Fructose 6-phosphate + Orthophosphate (R00762, EC 3.1.3.11). Catalysed by fructose-1,6-bisphosphatase II: ywjI (ARUE_c12390).
* beta-D-Glucose => beta-D-Glucose 6-phosphate. ATP + beta-D-Glucose <=> ADP + beta-D-Glucose 6-phosphate (R01600, EC 2.7.1.2). Catalysed by glucokinase: glk, ARUE_c07750, glkA.
* alpha-D-Glucose 6-phosphate <=> beta-D-Glucose 6-phosphate (R02739, EC 5.3.1.9). Catalysed by glucose-6-phosphate isomerase: pgi.
* alpha-D-Glucose 6-phosphate <=> beta-D-Fructose 6-phosphate (R02740, EC 5.3.1.9). Catalysed by glucose-6-phosphate isomerase: pgi.
* D-Fructose 6-phosphate <=> D-Fructose 1,6-bisphosphate. Diphosphate + D-Fructose 6-phosphate <=> Orthophosphate + D-Fructose 1,6-bisphosphate (R00764, EC 2.7.1.90). Catalysed by ATP-dependent phosphofructokinase / diphosphate-dependent phosphofructokinase: pfp.
* Pyruvate <=> Phosphoenolpyruvate. ATP + Pyruvate + H2O <=> AMP + Phosphoenolpyruvate + Orthophosphate (R00199, EC 2.7.9.2). Catalysed by pyruvate, water dikinase: ppsA (ARUE_c20260).
* Ethanol <=> Acetaldehyde. Ethanol + NADP+ <=> Acetaldehyde + NADPH + H+ (R00746, EC 1.1.1.2). Catalysed by alcohol dehydrogenase (NADP+): adhC (ARUE_c21940).
* Ethanol <=> Acetaldehyde. Ethanol + NAD+ <=> Acetaldehyde + NADH + H+ (R00754, EC 1.1.1.1). Catalysed by alcohol dehydrogenase, propanol-preferring: adhA1 (ARUE_c19430), adhA2 (ARUE_c32120), adhT (ARUE_c37530).

The pathway described above: Glycolysis / Gluconeogenesis - Arthrobacter sp. Rue61a
KEGG pathway arr00010
Class: Metabolism > Carbohydrate metabolism

Glycolysis is the process of converting glucose into pyruvate and generating small amounts of ATP (energy) and NADH (reducing power). It is a central pathway that produces important precursor metabolites: six-carbon compounds of glucose-6P and fructose-6P and three-carbon compounds of glycerone-P, glyceraldehyde-3P, glycerate-3P, phosphoenolpyruvate, and pyruvate. Acetyl-CoA, another important precursor metabolite, is produced by oxidative decarboxylation of pyruvate. When the enzyme genes of this pathway are examined in completely sequenced genomes, the reaction steps of three-carbon compounds from glycerone-P to pyruvate form a conserved core module, which is found in almost all organisms and which sometimes contains operon structures in bacterial genomes. Gluconeogenesis is a synthesis pathway of glucose from noncarbohydrate precursors. It is essentially a reversal of glycolysis with minor variations of alternative paths.

## Modules complete in this genome
* Glycolysis, core module involving three-carbon compounds (M00002)
* Gluconeogenesis, oxaloacetate => fructose-6P (M00003)
* Glycolysis (Embden-Meyerhof pathway), glucose => pyruvate (M00001)
* Pyruvate oxidation, pyruvate => acetyl-CoA (M00307)
